Inorganic Ion Transport and Metabolism in an organism or community that the file does not name
Subsystem of bin15.mdl (vicru93/Community-scale-metabolic-modelling-in-AD), a genome-scale metabolic model of an organism or community that the file does not name. It holds 8 reactions and 6 genes.
The model file names no subsystems; reactions are grouped by the subsystem or pathway that their identifiers have in BiGG, VMH, KEGG or MetaCyc, so a group may be only a fragment of its pathway.

- H2O [cytosol] + ATP [cytosol] + Phosphate [extracellular space] => ADP [cytosol] + 2 Phosphate [cytosol] + H+ [cytosol]. phosphate-transporting ATPase (EC 3.6.3.27, 7.3.2.1), encoded by bin15.fa_assembly.RAST.CDS.387 and bin15.fa_assembly.RAST.CDS.387_mRNA.
- H2O [cytosol] + ATP [cytosol] + Cu2+ [cytosol] => ADP [cytosol] + Phosphate [cytosol] + Cu2+ [extracellular space] + H+ [cytosol]. Copper-transporting ATPase (EC 3.6.3.4, 3.6.3.-), encoded by bin15.fa_assembly.RAST.CDS.450 and bin15.fa_assembly.RAST.CDS.115.
- Fe2+ [cytosol] <=> Fe2+ [extracellular space]. iron (II) transport via diffusion (extracellular to periplasm), encoded by bin15.fa_assembly.RAST.CDS.498_mRNA and bin15.fa_assembly.RAST.CDS.498.
- H2O [cytosol] + ATP [cytosol] + Hg2+ [cytosol] => ADP [cytosol] + Phosphate [cytosol] + H+ [cytosol] + Hg2+ [extracellular space]. Mercury (Hg+2) ABC transporter (periplasm), encoded by bin15.fa_assembly.RAST.CDS.450 and bin15.fa_assembly.RAST.CDS.115.
- Enterobactin + fe3 <=> Fe-enterochlin in the extracellular space. enterobactin Fe(III) binding (spontaneous), no gene assigned.
- Ca2+ [extracellular space] + H+ [cytosol] => Ca2+ [cytosol] + H+ [extracellular space]. calcium transport in/out via proton antiporter (EC 2.A.19.-.-), no gene assigned.
- H2O [cytosol] + ATP [cytosol] + Zn2+ [extracellular space] => ADP [cytosol] + Phosphate [cytosol] + Zn2+ [cytosol] + H+ [cytosol]. zinc transport via ABC system (EC 3.A.1.15.-, 7.2.2.s), no gene assigned.
- H+ [cytosol] + 2 Cl- [extracellular space] => H+ [extracellular space] + 2 Cl- [cytosol]. Chloride/proton antiport, no gene assigned.